A KEGG organism pathway
Organism: Chryseobacterium sp. KCF3-3 (Prokaryotes > Bacteria > Bacteroidota > Chryseobacterium)
Derived from the reference map by orthology, which does not show that the pathway is active here.
Only part of this genome's gene assignments is listed here.

## Reactions
- (S)-2-Hydroxyglutarate => 2-Oxoglutarate. (S)-2-Hydroxyglutarate + Quinone <=> 2-Oxoglutarate + Hydroquinone (R12217, EC 1.1.5.13). Catalysed by (S)-2-hydroxyglutarate dehydrogenase: lhgO (KCF3NO3_05280).
- Acetoacetyl-CoA => Acetyl-CoA. 2 Acetyl-CoA <=> CoA + Acetoacetyl-CoA (R00238, EC 2.3.1.9). Catalysed by acetyl-CoA C-acetyltransferase: KCF3NO3_37010.
- L-2-Aminoadipate 6-semialdehyde <=> L-2-Aminoadipate (R13037). Catalysed by L-aminoadipate-semialdehyde dehydrogenase: KCF3NO3_38140.
- [Dihydrolipoyllysine-residue succinyltransferase] S-glutaryldihydrolipoyllysine => Glutaryl-CoA. Glutaryl-CoA + Enzyme N6-(dihydrolipoyl)lysine <=> CoA + [Dihydrolipoyllysine-residue succinyltransferase] S-glutaryldihydrolipoyllysine (R02571, EC 2.3.1.61). Catalysed by 2-oxoglutarate dehydrogenase E2 component (dihydrolipoamide succinyltransferase): KCF3NO3_42120.
- Enzyme N6-(dihydrolipoyl)lysine => Enzyme N6-(lipoyl)lysine. Enzyme N6-(dihydrolipoyl)lysine + NAD+ <=> Enzyme N6-(lipoyl)lysine + NADH + H+ (R07618, EC 1.8.1.4). Catalysed by dihydrolipoyl dehydrogenase: lpdA_1 (KCF3NO3_31650), lpdA_2 (KCF3NO3_42890), lpdA_3 (KCF3NO3_47940).

This pathway is Lysine degradation - Chryseobacterium sp. KCF3-3.
KEGG pathway chrk00310
Class: Metabolism > Amino acid metabolism
